SRR9205982.asm1 (Gibbons-Lab/2021_microbiome_course_data): Transport, extracellular
Organism: an organism or community that the file does not name
32 reactions and 20 genes.
The model file names no subsystems; reactions are grouped by the subsystem or pathway that their identifiers have in BiGG, VMH, KEGG or MetaCyc, so a group may be only a fragment of its pathway.

1. Acetaldehyde reversible transport (ACALDt)
   Acetaldehyde [extracellular space] <-> Acetaldehyde [cytosol]
   Genes: none (spontaneous)

2. Transport of N-Acetyl-L-Glutamate, Diffusion (ACGLUtd)
   N-Acetyl-L-glutamate [cytosol] <-> N-Acetyl-L-glutamate [extracellular space]

3. N-acetyl-D-mannosamine transport via PTS (ACMANApts)
   N-Acetyl-D-mannosamine [extracellular space] + Phosphoenolpyruvate [cytosol] -> N-Acetyl-D-mannosamine 6-phosphate [cytosol] + Pyruvate [cytosol]
   Genes: k141_56_62

4. 2 oxoglutarate reversible transport via symport (AKGt2r)
   2-Oxoglutarate [extracellular space] + H+ [extracellular space] -> 2-Oxoglutarate [cytosol] + H+ [cytosol]
   Genes: k141_101_204

5. L alanine reversible transport via proton symport (ALAt2r)
   L-Alanine [extracellular space] + H+ [extracellular space] -> L-Alanine [cytosol] + H+ [cytosol]
   Genes: k141_69_233

6. Alanine-Sodium symporter (ALAt4)
   L-Alanine [extracellular space] + Sodium [extracellular space] -> L-Alanine [cytosol] + Sodium [cytosol]
   Genes: k141_60_393 or k141_69_233

7. L-asparagine transport in via sodium symport (ASNt4)
   L-Asparagine [extracellular space] + Sodium [extracellular space] -> L-Asparagine [cytosol] + Sodium [cytosol]
   Genes: k141_60_393

8. Benzoate transport (diffusion) (BZt)
   Benzoate [extracellular space] <-> Benzoate [cytosol]
   Genes: none (spontaneous)

9. CAATPS
   ATP [cytosol] + 2 Calcium [cytosol] + H2O [cytosol] -> ADP [cytosol] + 2 Calcium [extracellular space] + H+ [extracellular space] + Phosphate [cytosol]
   Genes: k141_5_202

10. CO2 transporter via diffusion (CO2t)
   CO2 [extracellular space] <-> CO2 [cytosol]
   Genes: k141_101_77 (can also be spontaneous)

11. Ethanolamine transport via diffusion  extracellular (ETHAt)
   Ethanolamine [extracellular space] <-> Ethanolamine [cytosol]

12. Iron  II  transport (FE2t)
   Fe2+ [extracellular space] -> Fe2+ [cytosol]
   Genes: k141_26_86 or k141_51_214 or k141_56_44 or k141_79_209

13. Formate transport via diffusion (FORt)
   Formate [cytosol] -> Formate [extracellular space]
   Genes: k141_68_169

14. Glycoaldehydye reversible transport (GCALDt)
   Glycolaldehyde [extracellular space] <-> Glycolaldehyde [cytosol]

15. Glyceraldehyde facilitated diffusion (GLYALDt)
   D-Glyceraldehyde [extracellular space] <-> D-Glyceraldehyde [cytosol]
   Genes: k141_101_77

16. Glycerol transport via channel (GLYCt)
   Glycerol [cytosol] <-> Glycerol [extracellular space]
   Genes: k141_101_77

17. Glycine reversible transport via proton symport (GLYt2r)
   Glycine [extracellular space] + H+ [extracellular space] -> Glycine [cytosol] + H+ [cytosol]
   Genes: k141_69_233

18. Glycine transport via sodium symport (GLYt4)
   Glycine [extracellular space] + Sodium [extracellular space] -> Glycine [cytosol] + Sodium [cytosol]
   Genes: k141_60_393 or k141_69_233

19. Guanine transport (GUAt)
   Guanine [extracellular space] <-> Guanine [cytosol]
   Genes: k141_101_33

20. H2O transport via diffusion (H2Ot)
   H2O [extracellular space] <-> H2O [cytosol]
   Genes: k141_101_77 (can also be spontaneous)

21. HMR 9638 (HMR_9638)
   4-Aminobutanal [cytosol] <-> 4-Aminobutanal [extracellular space]

22. Lactose transport via proton symport (LCTSt)
   H+ [extracellular space] + Lactose [extracellular space] -> H+ [cytosol] + Lactose [cytosol]

23. D mannose transport in via proton symport (MANt2)
   H+ [extracellular space] + D-Mannose [extracellular space] -> H+ [cytosol] + D-Mannose [cytosol]
   Genes: k141_69_205 or k141_74_19

24. Sodium proton antiporter  HNA is 11 (NAt3_1)
   H+ [extracellular space] + Sodium [cytosol] -> H+ [cytosol] + Sodium [extracellular space]
   Genes: k141_39_65 or k141_5_131 or k141_5_168 or k141_60_244

25. Ammonia reversible transport (NH4t)
   Ammonium [extracellular space] <-> Ammonium [cytosol]
   Genes: k141_101_77

26. NO transport (diffusion) (NOt)
   Nitric oxide [extracellular space] <-> Nitric oxide [cytosol]

27. Octadecenoate  n C181  transport in via uniport (OCDCEAt)
   Octadecenoate (n-C18:1) [extracellular space] <-> Octadecenoate (n-C18:1) [cytosol]

28. Heme transport (PHEMEt)
   Protoheme [extracellular space] <-> Protoheme [cytosol]

29. Phosphate reversible transport via symport (PIt2r)
   H+ [extracellular space] + Phosphate [extracellular space] -> H+ [cytosol] + Phosphate [cytosol]
   Genes: k141_69_238

30. Spermidine transport in via proton antiport (SPMDt3i)
   H+ [extracellular space] + Spermidine [cytosol] -> H+ [cytosol] + Spermidine [extracellular space]
   Genes: k141_51_72

31. Thymine reversible transport via facilated diffusion (THYMt)
   Thymine [extracellular space] <-> Thymine [cytosol]
   Genes: k141_101_33

32. Uracil transport via facilated diffusion (URAt)
   Uracil [extracellular space] <-> Uracil [cytosol]
   Genes: k141_101_33

Genes: k141_56_62, k141_101_204, k141_69_233, k141_60_393, k141_5_202, k141_101_77, k141_26_86, k141_51_214, k141_56_44, k141_79_209, k141_68_169, k141_101_33, k141_69_205, k141_74_19, k141_39_65, k141_5_131, k141_5_168, k141_60_244, k141_69_238, k141_51_72